3-chlorotoluene degradation I in Phenylobacterium zucineum
Subsystem of Phenylobacterium-zucineum (paromita98/RECONSTRUCTION-OF-GENOME-SCALE-METABOLIC-MODEL), a genome-scale metabolic model of Phenylobacterium zucineum. It holds 4 reactions and 1 gene.

1. rxn04646, EC 1.14.12.26
   H+ + O2 + NADH + Trichlorobenzene A → NAD + 3,4,6-Trichloro-cis-1,2-dihydroxycyclohexa-3,5-diene  (cytosol)
   Genes: NC_011144_1_211762_212964
   KEGG R06831; MetaNetX MNXR110576

2. rxn04671, EC 1.14.12.26
   H+ + O2 + NADH + Chlorobenzene → NAD + 3-Chloro-cis-1,2-dihydroxycyclohexa-3,5-diene  (cytosol)
   Genes: NC_011144_1_211762_212964
   KEGG R06856; MetaNetX MNXR110595

3. RXN-9853, EC 1.14.12.26
   H+ + O2 + NADH + 1,3-Dichlorobenzene → NAD + (1R,2S)-3,5-dichlorocyclohexa-3,5-diene-1,2-diol  (cytosol)
   Genes: NC_011144_1_211762_212964

4. RXN-9878, EC 1.14.12.26
   H+ + O2 + NADH + o-Dichlorobenzene → NAD + (1R,2S)-3,4-dichlorocyclohexa-3,5-diene-1,2-diol  (cytosol)
   Genes: NC_011144_1_211762_212964